One subsystem of draftMeliloti (diCenzo-GC/Tn-Core), a genome-scale metabolic model of an organism or community that the file does not name: 3 reactions and 5 genes.
The model file names no subsystems; reactions are grouped by the subsystem or pathway that their identifiers have in BiGG, VMH, KEGG or MetaCyc, so a group may be only a fragment of its pathway.

reaction | equation | compartment | EC | gene rule | PMID
rxn07312 | S-Adenosyl-L-methionine + Cycloartenol <-> H+ + S-Adenosyl-homocysteine + 24-Methylenecycloartanol | cytosol | 2.1.1.41 | smc01444 | -
S-Adenosyl-L-methionine:zymosterol C-methyltransferase | S-Adenosyl-L-methionine + Zymosterol <-> H+ + S-Adenosyl-homocysteine + Fecosterol | cytosol | 2.1.1.41 | smc01444 | -
cholesterol ester acylhydrolase | H2O + Cholesterol ester <-> H+ + Carboxylic acid + Cholesterol | cytosol | 3.1.1.13 | smb20453 or sma0060 or smc04142 or sma0196 | -

Genes: smc01444, smb20453, sma0060, smc04142, sma0196

Subsystem: Steroid biosynthesis